Glyoxylate and dicarboxylate metabolism - Mycobacterium tuberculosis HKBS1
KEGG pathway mtq00630
Organism: Mycobacterium tuberculosis HKBS1 (Prokaryotes > Bacteria > Actinomycetota > Mycobacterium)
Genes are placed on KEGG's reference pathway by orthology. The organism may not use every step.
Class: Metabolism > Carbohydrate metabolism

Glyoxylate cycle (module M00012, complete in this genome):
1. Acetyl-CoA + Oxaloacetate <=> Citrate. Citrate + CoA <=> Acetyl-CoA + H2O + Oxaloacetate (R00351, EC 2.3.3.1, 2.3.3.5). Catalysed by citrate synthase: citA (HKBS1_0935), gltA2 (HKBS1_0942); 2-methylcitrate synthase: gltA1 (HKBS1_1200).
2. Citrate <=> cis-Aconitate. Citrate <=> cis-Aconitate + H2O (R01325, EC 4.2.1.3). Catalysed by aconitate hydratase A / 2-methylisocitrate dehydratase: acn (HKBS1_1576).
3. cis-Aconitate <=> Isocitrate. Isocitrate <=> cis-Aconitate + H2O (R01900, EC 4.2.1.3). Catalysed by aconitate hydratase A / 2-methylisocitrate dehydratase: acn.
4. Isocitrate => Glyoxylate. Isocitrate <=> Succinate + Glyoxylate (R00479, EC 4.1.3.1). Catalysed by isocitrate/methylisocitrate lyase: icl (HKBS1_0485), aceAb (HKBS1_2011).
5. Acetyl-CoA + Glyoxylate <=> (S)-Malate. (S)-Malate + CoA <=> Acetyl-CoA + H2O + Glyoxylate (R00472, EC 2.3.3.9). Catalysed by malate synthase: glcB (HKBS1_1930).
6. (S)-Malate <=> Oxaloacetate. (S)-Malate + NAD+ <=> Oxaloacetate + NADH + H+ (R00342, EC 1.1.1.37). Catalysed by malate dehydrogenase: mdh (HKBS1_1322).

Propanoyl-CoA metabolism, propanoyl-CoA => succinyl-CoA (module M00741, complete in this genome):
1. Propanoyl-CoA => (S)-Methylmalonyl-CoA. ATP + Propanoyl-CoA + HCO3- <=> ADP + Orthophosphate + (S)-Methylmalonyl-CoA (R01859, EC 6.4.1.3). Catalysed by acetyl-CoA/propionyl-CoA/long-chain acyl-CoA carboxylase, biotin carboxylase, biotin carboxyl carrier protein: accA3 (HKBS1_3473); acetyl-CoA/propionyl-CoA carboxylase carboxyl transferase subunit: accD6 (HKBS1_2377); propionyl-CoA/long-chain acyl-CoA carboxylase carboxyl transferase subunit: accD5 (HKBS1_3468); acyl-CoA carboxylase epsilon subunit: HKBS1_3469.
2. (S)-Methylmalonyl-CoA => (R)-Methylmalonyl-CoA. (R)-Methylmalonyl-CoA <=> (S)-Methylmalonyl-CoA (R02765, EC 5.1.99.1). Catalysed by methylmalonyl-CoA/ethylmalonyl-CoA epimerase: HKBS1_1410.
3. (R)-Methylmalonyl-CoA <=> Succinyl-CoA (R00833, EC 5.4.99.2). Catalysed by methylmalonyl-CoA mutase: mutA (HKBS1_1594), mutB (HKBS1_1595).

Further reactions:
  Acetyl-CoA => Acetoacetyl-CoA. 2 Acetyl-CoA <=> CoA + Acetoacetyl-CoA (R00238, EC 2.3.1.9). Catalysed by acetyl-CoA C-acetyltransferase: fadA2 (HKBS1_0260), fadA (HKBS1_0902), HKBS1_0962, fadA3 (HKBS1_1137), fadA4 (HKBS1_1411), HKBS1_1960, ltp3 (HKBS1_3736).
  (2S)-Ethylmalonyl-CoA <=> (2R)-Ethylmalonyl-CoA (R09979, EC 5.1.99.1). Catalysed by methylmalonyl-CoA/ethylmalonyl-CoA epimerase: HKBS1_1410.
  2-Phosphoglycolate => Glycolate. 2-Phosphoglycolate + H2O <=> Glycolate + Orthophosphate (R01334, EC 3.1.3.18). Catalysed by phosphoglycolate phosphatase: HKBS1_2362.
  Glycolate + Oxygen <=> Glyoxylate + Hydrogen peroxide (R00475, EC 1.1.3.15). Catalysed by glycolate dehydrogenase FAD-linked subunit: HKBS1_1339, HKBS1_2408.
  Glycine => L-Serine. 5,10-Methylenetetrahydrofolate + Glycine + H2O <=> Tetrahydrofolate + L-Serine (R00945, EC 2.1.2.1). Catalysed by glycine hydroxymethyltransferase: glyA2 (HKBS1_0077), glyA (HKBS1_1160).
  Glycine => Ammonia. Glycine + Tetrahydrofolate + NAD+ <=> 5,10-Methylenetetrahydrofolate + Ammonia + CO2 + NADH + H+ (R01221, EC 1.4.1.27). Catalysed by glycine cleavage system P protein (glycine dehydrogenase): gcvB (HKBS1_1925); dihydrolipoyl dehydrogenase: lpd (HKBS1_0480); glycine cleavage system T protein (aminomethyltransferase): gcvT (HKBS1_2337); glycine cleavage system H protein: gcvH (HKBS1_1919).
  Oxalyl-CoA => Formyl-CoA. Oxalyl-CoA <=> Formyl-CoA + CO2 (R01908, EC 4.1.1.8). Catalysed by oxalyl-CoA decarboxylase: HKBS1_0128.
  2-Oxoglutarate + Glyoxylate => 2-Hydroxy-3-oxoadipate. 2-Hydroxy-3-oxoadipate + CO2 <=> 2-Oxoglutarate + Glyoxylate (R00474, EC 2.2.1.5). Catalysed by multifunctional 2-oxoglutarate metabolism enzyme: kgd (HKBS1_1330).
  Glycolate => Glyoxylate. Glycolate + Acceptor <=> Glyoxylate + Reduced acceptor (R00476, EC 1.1.99.14). Catalysed by glycolate dehydrogenase FAD-linked subunit: HKBS1_1339, HKBS1_2408.
  L-Glutamate => L-Glutamine. ATP + L-Glutamate + Ammonia <=> ADP + Orthophosphate + L-Glutamine (R00253, EC 6.3.1.2). Catalysed by glutamine synthetase: glnA3 (HKBS1_1971), glnA1 (HKBS1_2347), glnA2 (HKBS1_2349), glnA4 (HKBS1_3012).
  D-Glycerate => 2-Phospho-D-glycerate. D-Glycerate + ATP <=> 2-Phospho-D-glycerate + ADP (R08572, EC 2.7.1.165). Catalysed by glycerate 2-kinase: HKBS1_2331.
  Acetate => Acetyl-CoA. ATP + Acetate + CoA <=> AMP + Diphosphate + Acetyl-CoA (R00235, EC 6.2.1.1). Catalysed by acetyl-CoA synthetase: acs (HKBS1_3883).
  N-Formylderivatives => Formate. 10-Formyltetrahydrofolate + H2O <=> Formate + Tetrahydrofolate (R00944, EC 3.5.1.10). Catalysed by formyltetrahydrofolate deformylase: purU (HKBS1_3119).

Modules complete in this genome:
  Glyoxylate cycle (M00012)
  Propanoyl-CoA metabolism, propanoyl-CoA => succinyl-CoA (M00741)
  Glycine cleavage system (M00621)
